Reactions with no subsystem in Lacticaseibacillus rhamnosus (part 1 of 2)
Subsystem of Lactobacillus rhamnosus L34 (Tjmoutinho/Lactobacillus), a genome-scale metabolic model of Lacticaseibacillus rhamnosus. It holds 302 reactions and 222 genes.

- H2O + N-Acyl-L-aspartate <-> L-Aspartate + Carboxylic acid in the cytosol. N-Acyl-L-aspartate amidohydrolase (EC 3.5.1.15), encoded by 1390384_._3_._peg_._2027.
- H2O + gly-asp-L <-> Glycine + L-Aspartate in the cytosol. aminopeptidase (EC 3.4.13.18), encoded by 1390384_._3_._peg_._785 or (1390384_._3_._peg_._200 or 1390384_._3_._peg_._2512).
- H2O + Gly-Phe <-> Glycine + L-Phenylalanine in the cytosol. Gly-Phe aminopeptidase (EC 3.4.11.2), encoded by 1390384_._3_._peg_._785 or (1390384_._3_._peg_._200 or 1390384_._3_._peg_._2512).
- H2O + L-alanylglycine <-> Glycine + L-Alanine in the cytosol. aminopeptidase (EC 3.4.13.18), encoded by 1390384_._3_._peg_._785 or (1390384_._3_._peg_._200 or 1390384_._3_._peg_._2512).
- H2O + Gly-Tyr <-> Glycine + L-Tyrosine in the cytosol. Gly-Try aminopeptidase (EC 3.4.11.2), encoded by 1390384_._3_._peg_._785 or (1390384_._3_._peg_._200 or 1390384_._3_._peg_._2512).
- H2O + Gly-Gln <-> Glycine + L-Glutamine in the cytosol. aminopeptidase (EC 3.4.13.18), encoded by 1390384_._3_._peg_._785 or (1390384_._3_._peg_._200 or 1390384_._3_._peg_._2512).
- H2O + Gly-Cys <-> Glycine + L-Cysteine in the cytosol. Gly-Cys aminopeptidase (EC 3.4.11.2), encoded by 1390384_._3_._peg_._785 or (1390384_._3_._peg_._200 or 1390384_._3_._peg_._2512).
- H2O + gly-glu-L <-> L-Glutamate + Glycine in the cytosol. methionyl aminopeptidase, encoded by 1390384_._3_._peg_._785 or (1390384_._3_._peg_._200 or 1390384_._3_._peg_._2512).
- ATP + L-Glutamate + 10-Formyltetrahydrofolate -> ADP + Phosphate + H+ + 10-Formyl-THF-L-glutamate in the cytosol. 10-Formyltetrahydrofolate:L-glutamate ligase (ADP-forming) (EC 6.3.2.12, 6.3.2.17), encoded by 1390384_._3_._peg_._585 and 1390384_._3_._peg_._585.
- H2O + ala-L-glu-L <-> L-Glutamate + L-Alanine in the cytosol. methionyl aminopeptidase, encoded by 1390384_._3_._peg_._785 or (1390384_._3_._peg_._200 or 1390384_._3_._peg_._2512).
- 2-Oxoglutarate + 4-Hydroxy-L-glutamate <-> L-Glutamate + 4-Hydroxy-2-oxoglutarate in the cytosol. 4-Hydroxy-L-glutamate:2-oxoglutarate aminotransferase (EC 2.6.1.23), encoded by 1390384_._3_._peg_._2511 or 1390384_._3_._peg_._357.
- ATP + L-Glutamate + H+ <-> ADP + L-Glutamyl 1-phosphate in the cytosol. ATP:L-glutamate 1-phosphotransferase (EC 2.7.2.13), encoded by 1390384_._3_._peg_._906.
- 41.2914 ATP + 0.00793966 NAD + 0.00793966 NADP + 0.00793966 CoA + 0.00793966 FAD + 0.00793966 Pyridoxal phosphate + 0.00793966 S-Adenosyl-L-methionine + 0.261005 L-Glutamate + 0.00793966 Heme + 0.00793966 Mn2+ + 0.409331 Glycine + 0.00793966 Zn2+ + 0.267561 L-Alanine + 0.0424026 GTP + 0.323695 L-Lysine + 0.148326 L-Aspartate + 0.00793966 GSH + 0.00793966 Sulfate + 0.193398 L-Arginine + 0.0261242 CTP + 0.261005 L-Glutamine + 0.216753 L-Serine + 0.00793966 TPP + 0.00793966 Cu2+ + 0.113498 L-Methionine + 0.0282247 UTP + 0.00793966 Ca2+ + 0.0544956 L-Tryptophan + 0.176189 L-Phenylalanine + 41.257 H+ + 0.11104 L-Tyrosine + 0.056954 L-Cysteine + 0.00793966 Tetrahydrofolate + 0.00793966 Cl- + 0.34746 L-Leucine + 0.0142944 dATP + 0.00793966 Putrescine + 0.0819482 L-Histidine + 0.161028 L-Proline + 0.148326 L-Asparagine + 0.00793966 Co2+ + 0.307716 L-Valine + 0.186842 L-Threonine + 0.00793966 Calomide + 0.00793966 10-Formyltetrahydrofolate + 0.00793966 K+ + 0.00793966 Riboflavin + 0.0125798 dGTP + 0.00793966 Mg + 0.00793966 Spermidine + 0.270429 L-Isoleucine + 0.00793966 5-Methyltetrahydrofolate + 0.0125798 dCTP + 0.0142944 TTP + 0.00793966 Siroheme + 0.00180606 Bactoprenyl diphosphate + 0.00793966 Fe2+ + 0.00793966 fe3 + 0.00180606 tcam + 0.00793966 ACP + 0.00793966 2-Demethylmenaquinone 8 + 0.00793966 Menaquinone 8 + 0.00858713 phosphatidylethanolamine dioctadecanoyl + 0.00858713 Phosphatidylglycerol dioctadecanoyl + 0.00793966 Ubiquinone-8 + 0.00180606 Peptidoglycan polymer (n subunits) + 0.00180606 glycerol teichoic acid (n=45), linked, unsubstituted + 0.00180606 glycerol teichoic acid (n=45), linked, D-ala substituted + 0.00180606 glycerol teichoic acid (n=45), linked, glucose substituted + 0.00858713 Diisoheptadecanoylphosphatidylethanolamine + 0.00858713 Dianteisoheptadecanoylphosphatidylethanolamine + 0.00858713 Diisoheptadecanoylphosphatidylglycerol + 0.00858713 Dianteisoheptadecanoylphosphatidylglycerol + 0.00180606 Stearoyllipoteichoic acid (n=24), linked, unsubstituted + 0.00180606 Isoheptadecanoyllipoteichoic acid (n=24), linked, unsubstituted + 0.00180606 Anteisoheptadecanoyllipoteichoic acid (n=24), linked, unsubstituted + 0.00180606 Stearoyllipoteichoic acid (n=24), linked, glucose substituted + 0.00180606 Isoheptadecanoyllipoteichoic acid (n=24), linked, glucose substituted + 0.00180606 Anteisoheptadecanoyllipoteichoic acid (n=24), linked, glucose substituted + 0.00180606 Stearoyllipoteichoic acid (n=24), linked, N-acetyl-D-glucosamine + 0.00180606 Isoheptadecanoyllipoteichoic acid (n=24), linked, N-acetyl-D-glucosamine + 0.00180606 Anteisoheptadecanoyllipoteichoic acid (n=24), linked, N-acetyl-D-glucosamine + 0.00180606 Stearoyllipoteichoic acid (n=24), linked, D-alanine substituted + 0.00180606 Isoheptadecanoyllipoteichoic acid (n=24), linked, D-alanine substituted + 0.00180606 Anteisoheptadecanoyllipoteichoic acid (n=24), linked, D-alanine substituted + 0.00858713 Stearoylcardiolipin (B. subtilis) + 0.00858713 Isoheptadecanoylcardiolipin (B. subtilis) + 0.00858713 Anteisoheptadecanoylcardiolipin (B. subtilis) + Protein biosynthesis + DNA replication + RNA transcription -> 45.354 H2O + 41.257 ADP + 41.2491 Phosphate + 0.184895 PPi + 0.00793966 Dimethylbenzimidazole + 0.00793966 Cobinamide + Biomass + 0.00793966 apo-ACP + 0.00722423 Peptidoglycan polymer (n-1 subunits) in the cytosol. GramPositiveBiomass auto biomass, no gene assigned.
- Undecaprenyl-diphospho-N-acetylmuramoyl--N-acetylglucosamine-L-ala-D-glu-meso-2-6-diaminopimeloyl-D-ala-D-ala + Peptidoglycan polymer (n-1 subunits) <-> Bactoprenyl diphosphate + Peptidoglycan polymer (n subunits) in the cytosol. Peptidoglycan subunit synthesis, encoded by 1390384_._3_._peg_._105 or 1390384_._3_._peg_._2892 or 1390384_._3_._peg_._362.
- Prenol-45n teichoic acid-glucose substituted + Peptidoglycan polymer (n-1 subunits) -> H+ + Undecaprenylphosphate + glycerol teichoic acid (n=45), linked, glucose substituted in the cytosol. Teichoic acid (glucose substituted) export (EC 3.6.3.40), no gene assigned.
- Prenol-45n teichoic acid-alanine substituted + Peptidoglycan polymer (n-1 subunits) -> H+ + Undecaprenylphosphate + glycerol teichoic acid (n=45), linked, D-ala substituted in the cytosol. Teichoic acid (D-alanine substituted) export (EC 3.6.3.40), no gene assigned.
- Prenol-45n teichoic acid + Peptidoglycan polymer (n-1 subunits) -> H+ + Undecaprenylphosphate + glycerol teichoic acid (n=45), linked, unsubstituted in the cytosol. Teichoic acid (unsubstituted) export (EC 3.6.3.40), no gene assigned.
- H2O + ala-L-Thr-L <-> L-Alanine + L-Threonine in the cytosol. methionyl aminopeptidase, encoded by 1390384_._3_._peg_._785 or (1390384_._3_._peg_._200 or 1390384_._3_._peg_._2512).
- H2O + Ala-Gln <-> L-Alanine + L-Glutamine in the cytosol. aminopeptidase (EC 3.4.13.18), encoded by 1390384_._3_._peg_._785 or (1390384_._3_._peg_._200 or 1390384_._3_._peg_._2512).
- H2O + ala-L-asp-L <-> L-Alanine + L-Aspartate in the cytosol. aminopeptidase (EC 3.4.13.18), encoded by 1390384_._3_._peg_._785 or (1390384_._3_._peg_._200 or 1390384_._3_._peg_._2512).
- H2O + Ala-His <-> L-Alanine + L-Histidine in the cytosol. aminopeptidase (EC 3.4.13.18), encoded by 1390384_._3_._peg_._785 or (1390384_._3_._peg_._200 or 1390384_._3_._peg_._2512).
- H2O + H+ + met-L-ala-L <-> L-Alanine + L-Methionine in the cytosol. methionyl aminopeptidase, encoded by 1390384_._3_._peg_._785 or (1390384_._3_._peg_._200 or 1390384_._3_._peg_._2512).
- H2O + Gly-Met <-> Glycine + L-Methionine in the cytosol. aminopeptidase (EC 3.4.13.18), encoded by 1390384_._3_._peg_._785 or (1390384_._3_._peg_._200 or 1390384_._3_._peg_._2512).
- H2O + Gly-Leu <-> Glycine + L-Leucine in the cytosol. Gly-Leu aminopeptidase (EC 3.4.11.2), encoded by 1390384_._3_._peg_._785 or (1390384_._3_._peg_._200 or 1390384_._3_._peg_._2512).
- H2O + Glycodeoxycholate <-> Glycine + Deoxycholate in the cytosol. Glycodeoxycholate amidohydrolase (EC 3.5.1.24), encoded by 1390384_._3_._peg_._763.
- H2O + gly-asn-L <-> Glycine + L-Asparagine in the cytosol. methionyl aminopeptidase, encoded by 1390384_._3_._peg_._785 or (1390384_._3_._peg_._200 or 1390384_._3_._peg_._2512).
- H2O + Taurodeoxycholate <-> Taurine + Deoxycholate in the cytosol. Taurodeoxycholate amidohydrolase (EC 3.5.1.24), encoded by 1390384_._3_._peg_._763.
- H2O + H+ + N(alpha)-Benzyloxycarbonyl-L-leucine <-> CO2 + L-Leucine + Phenylcarbinol in the cytosol. N(alpha)-Benzyloxycarbonyl-L-leucine urethanehydrolase (EC 3.5.1.64), encoded by 1390384_._3_._peg_._292.
- H2O + 2 NAD + L-Histidinol <-> 2 NADH + 3 H+ + L-Histidine in the cytosol. L-Histidinol:NAD+ oxidoreductase (EC 1.1.1.23), encoded by 1390384_._3_._peg_._407.
- ATP + L-Tyrosine + L-Cysteine + 1-deoxy-D-xylulose5-phosphate -> H2O + CO2 + PPi + AMP + L-Alanine + 2 H+ + 4-Methyl-5--2-phosphoethyl-thiazole + 4-Hydroxy-benzylalcohol in the cytosol. thiazole phosphate synthesis, encoded by 1390384_._3_._peg_._546.
- H2O + O-Acylcarnitine <-> Carboxylic acid + H+ + Carnitine in the cytosol. O-Acylcarnitine acylhydrolase (EC 3.1.1.28), encoded by 1390384_._3_._peg_._974.
- H2O + Acyl-CoA <-> CoA + Carboxylic acid + 2 H+ in the cytosol. Acyl-CoA hydrolase (EC 3.1.2.18, 3.1.2.19, 3.1.2.20), encoded by 1390384_._3_._peg_._1151.
- 24 UDP-glucose + Palmitoyllipoteichoic acid (n=24), linked, unsubstituted <-> 24 UDP + Palmitoyllipoteichoic acid (n=24), linked, glucose substituted in the cytosol. palmitoyl-lipoteichoic acid synthesis (n=24), linked, glucose substituted (EC 2.4.1.52), encoded by 1390384_._3_._peg_._1474 or 1390384_._3_._peg_._1475 or 1390384_._3_._peg_._2508 or 1390384_._3_._peg_._2509.
- ATP + CoA + fa6 -> PPi + AMP + fa6coa in the cytosol. FACOAL160(ISO) (EC 6.2.1.3), encoded by 1390384_._3_._peg_._1620.
- CoA + 2 H+ + 14-methyl-pentadecanoyl-ACP <-> fa6coa + ACP in the cytosol. 14-methyl-pentadecanoyl-ACP:[acyl-carrier-protein] transferase (EC 2.3.1.0), encoded by 1390384_._3_._peg_._1310.
- CoA + Myristoyl-ACP <-> Myristoyl-CoA + ACP in the cytosol. [Acyl-carrier-protein] acetyltransferase, encoded by 1390384_._3_._peg_._1310.
- CoA + H+ + Octodecanoyl-ACP <-> strcoa + ACP in the cytosol. stearyl-ACP:[acyl-carrier-protein] transferase (EC 2.3.1.3), encoded by 1390384_._3_._peg_._1310.
- CoA + 2 H+ + 13-methyl-tetra-decanoyl-ACP <-> fa3coa + ACP in the cytosol. 13-methyl-tetra-decanoyl-ACP:[acyl-carrier-protein] transferase (EC 2.3.1.0), encoded by 1390384_._3_._peg_._1310.
- 2-Methylbutyryl-CoA + ACP <-> CoA + H+ + 2-methylbutyryl-ACP in the cytosol. 2-methylbutanoyl-CoA:[acyl-carrier-protein] transferase (EC 2.3.1.0), encoded by 1390384_._3_._peg_._1310.
- Malonyl-acyl-carrierprotein- + 2-methylbutyryl-ACP -> CO2 + ACP + 4-methyl-3-oxo-hexanoyl-ACP in the cytosol. 4-methyl-3-oxo-hexanoyl-ACP:malonyl-[acyl-carrier-protein] C-acyltransferase (decarboxylating) (EC 2.3.1.0), encoded by 1390384_._3_._peg_._1308 and 1390384_._3_._peg_._1313.
- Isobutyryl-CoA + ACP <-> CoA + H+ + isobutyryl-ACP in the cytosol. 2-methylpropionyl-CoA:[acyl-carrier-protein] transferase (EC 2.3.1.0), encoded by 1390384_._3_._peg_._1310.
- Malonyl-acyl-carrierprotein- + isobutyryl-ACP -> CO2 + ACP + 4-methyl-3-oxo-pentanoyl-ACP in the cytosol. 2-methylpropionyl-ACP:malonyl-[acyl-carrier-protein] C-acyltransferase (decarboxylating) (EC 2.3.1.0), encoded by 1390384_._3_._peg_._1308 and 1390384_._3_._peg_._1313.
- CoA + 2 H+ + 14-methyl-hexa-decanoyl-ACP <-> fa12coa + ACP in the cytosol. 14-methyl-hexa-decanoyl-ACP:[acyl-carrier-protein] transferase (EC 2.3.1.0), encoded by 1390384_._3_._peg_._1310.
- fa12coa + 1-anteisoheptadecanoyl-sn-glycerol 3-phosphate -> CoA + H+ + 1,2-dianteisoheptadecanoyl-sn-glycerol 3-phosphate in the cytosol. anteisoheptadecanoyl-1-acylglycerol-3-phosphate O-acyltransferase (EC 2.3.1.51), no gene assigned.
- ATP + 1,2-Dianteisoheptadecanoyl-sn-glycerol <-> ADP + 1,2-dianteisoheptadecanoyl-sn-glycerol 3-phosphate in the cytosol. anteisoheptadecanoyl-Diacylglycerol kinase (EC 2.7.1.107), encoded by 1390384_._3_._peg_._327.
- CTP + 1,2-dianteisoheptadecanoyl-sn-glycerol 3-phosphate <-> PPi + H+ + CDP-1,2-dianteisoheptadecanoylglycerol in the cytosol. anteisoheptadecanoyl-phosphatidate cytidylyltransferase (EC 2.7.7.41), encoded by 1390384_._3_._peg_._264.
- Glycerol-3-phosphate + CDP-1,2-dianteisoheptadecanoylglycerol <-> CMP + Dianteisoheptadecanoylphosphatidylglycerophosphate in the cytosol. anteisoheptadecanoyl-CDPdiacylglycerol:sn-glycerol-3-phosphate 3-phosphatidyltransferase (EC 2.7.8.5), encoded by 1390384_._3_._peg_._958.
- H2O + Dianteisoheptadecanoylphosphatidylglycerophosphate -> Phosphate + H+ + Dianteisoheptadecanoylphosphatidylglycerol in the cytosol. anteisoheptadecanoyl-Phosphatidylglycerophosphate phosphohydrolase (EC 3.1.3.27), no gene assigned.
- 2 Dianteisoheptadecanoylphosphatidylglycerol -> Glycerol + Anteisoheptadecanoylcardiolipin (B. subtilis) in the cytosol. anteisoheptadecanoyl-cardiolipin synthase, no gene assigned.
- H2O + Glycerophosphoglycerol <-> H+ + Glycerol-3-phosphate + Glycerol in the cytosol. Glycerophosphodiester phosphodiesterase (Glycerophosphoglycerol) (EC 3.1.4.46), encoded by 1390384_._3_._peg_._2029 or 1390384_._3_._peg_._2897 or 1390384_._3_._peg_._97.
- Glycerol-3-phosphate + CDP-1,2-diisopentadecanoylglycerol <-> CMP + Diisopentadecanoylphosphatidylglycerophosphate in the cytosol. isopentadecanoyl-CDPdiacylglycerol:sn-glycerol-3-phosphate 3-phosphatidyltransferase (EC 2.7.8.5), encoded by 1390384_._3_._peg_._958.
- Glycerol-3-phosphate + CDP-1,2-dianteisopentadecanoylglycerol <-> CMP + Dianteisopentadecanoylphosphatidylglycerophosphate in the cytosol. anteisopentadecanoyl-CDPdiacylglycerol:sn-glycerol-3-phosphate 3-phosphatidyltransferase (EC 2.7.8.5), encoded by 1390384_._3_._peg_._958.
- Glycerol-3-phosphate + CDP-1,2-dihexadecanoylglycerol <-> CMP + Phosphatidylglycerophosphate dihexadecanoyl in the cytosol. Phosphatidylglycerol synthase (n-C16:0) (EC 2.7.8.5), encoded by 1390384_._3_._peg_._958.
- Glycerol-3-phosphate + CDP-1,2-dioctadec-11-enoylglycerol <-> CMP + Phosphatidylglycerophosphate dioctadec-11-enoyl in the cytosol. Phosphatidylglycerol synthase (n-C18:1) (EC 2.7.8.5), encoded by 1390384_._3_._peg_._958.
- Glycerol-3-phosphate + CDP-1,2-diisohexadecanoylglycerol <-> CMP + Diisohexadecanoylphosphatidylglycerophosphate in the cytosol. isohexadecanoyl-CDPdiacylglycerol:sn-glycerol-3-phosphate 3-phosphatidyltransferase (EC 2.7.8.5), encoded by 1390384_._3_._peg_._958.
- Glycerol-3-phosphate + Menaquinone 8 -> Glycerone-phosphate + Menaquinol 8 in the cytosol. glycerol-3-phosphate dehydrogenase (menaquinone-8) (EC 1.1.99.5), encoded by 1390384_._3_._peg_._2744.
- Glycerol-3-phosphate + CDP-1,2-dioctadecanoylglycerol <-> CMP + Phosphatidylglycerophosphate dioctadecanoyl in the cytosol. Phosphatidylglycerol synthase (n-C18:0) (EC 2.7.8.5), encoded by 1390384_._3_._peg_._958.
- Glycerol-3-phosphate + CDP-1,2-ditetradec-7-enoylglycerol <-> CMP + Phosphatidylglycerophosphate ditetradec-7-enoyl in the cytosol. Phosphatidylglycerol synthase (n-C14:1) (EC 2.7.8.5), encoded by 1390384_._3_._peg_._958.
- Glycerol-3-phosphate + CDP-1,2-ditetradecanoylglycerol <-> CMP + Phosphatidylglycerophosphate ditetradecanoyl in the cytosol. Phosphatidylglycerol synthase (n-C14:0) (EC 2.7.8.5), encoded by 1390384_._3_._peg_._958.
- Glycerol-3-phosphate + CDP-1,2-diisoheptadecanoylglycerol <-> CMP + Diisoheptadecanoylphosphatidylglycerophosphate in the cytosol. isoheptadecanoyl-CDPdiacylglycerol:sn-glycerol-3-phosphate 3-phosphatidyltransferase (EC 2.7.8.5), encoded by 1390384_._3_._peg_._958.
- H2O + Diisoheptadecanoylphosphatidylglycerophosphate -> Phosphate + H+ + Diisoheptadecanoylphosphatidylglycerol in the cytosol. isoheptadecanoyl-Phosphatidylglycerophosphate phosphohydrolase (EC 3.1.3.27), no gene assigned.
- 2 Diisoheptadecanoylphosphatidylglycerol -> Glycerol + Isoheptadecanoylcardiolipin (B. subtilis) in the cytosol. isoheptadecanoyl-cardiolipin synthase, no gene assigned.
- Glycerol-3-phosphate + CDP-1,2-diisotetradecanoylglycerol <-> CMP + Diisotetradecanoylphosphatidylglycerophosphate in the cytosol. isotetradecanoyl-CDPdiacylglycerol:sn-glycerol-3-phosphate 3-phosphatidyltransferase (EC 2.7.8.5), encoded by 1390384_._3_._peg_._958.
- Glycerol-3-phosphate + CDP-1,2-didodecanoylglycerol <-> CMP + Phosphatidylglycerophosphate didodecanoyl in the cytosol. Phosphatidylglycerol synthase (n-C12:0) (EC 2.7.8.5), encoded by 1390384_._3_._peg_._958.
- Glycerol-3-phosphate + CDP-1,2-dihexadec-9-enoylglycerol <-> CMP + Phosphatidylglycerophosphate dihexadec-9-enoyl in the cytosol. Phosphatidylglycerol synthase (n-C16:1) (EC 2.7.8.5), encoded by 1390384_._3_._peg_._958.
- Glycerol-3-phosphate + fa11coa -> CoA + 1-isoheptadecanoyl-sn-glycerol 3-phosphate in the cytosol. isoheptadecanoyl-glycerol-3-phosphate O-acyltransferase (EC 2.3.1.15), no gene assigned.
- fa11coa + 1-isoheptadecanoyl-sn-glycerol 3-phosphate -> CoA + H+ + 1,2-diisoheptadecanoyl-sn-glycerol 3-phosphate in the cytosol. isoheptadecanoyl-1-acylglycerol-3-phosphate O-acyltransferase (EC 2.3.1.51), no gene assigned.
- ATP + 1,2-Diisoheptadecanoyl-sn-glycerol <-> ADP + 1,2-diisoheptadecanoyl-sn-glycerol 3-phosphate in the cytosol. isoheptadecanoyl-Diacylglycerol kinase (EC 2.7.1.107), encoded by 1390384_._3_._peg_._327.
- CTP + 1,2-diisoheptadecanoyl-sn-glycerol 3-phosphate <-> PPi + H+ + CDP-1,2-diisoheptadecanoylglycerol in the cytosol. isoheptadecanoyl-phosphatidate cytidylyltransferase (EC 2.7.7.41), encoded by 1390384_._3_._peg_._264.
- L-Serine + CDP-1,2-diisoheptadecanoylglycerol -> CMP + 2 H+ + Diisoheptadecanoylphosphatidylserine in the cytosol. isoheptadecanoyl-CDPdiacylglycerol-serine O-phosphatidyltransferase (EC 2.7.8.8), no gene assigned.
- 2 H+ + Diisoheptadecanoylphosphatidylserine -> CO2 + Diisoheptadecanoylphosphatidylethanolamine in the cytosol. isoheptadecanoyl-phosphatidylserine decarboxylase (EC 4.1.1.65), no gene assigned.
- 2 H+ + Glycerol-3-phosphate + ocdca -> H2O + 2-octadecanoyl-sn-glycerol 3-phosphate in the cytosol. Lysophospholipase L2 (2-acylglycerophosphotidate, n-C18:0) (EC 3.1.1.5), no gene assigned.
- H+ + ocdca + 2-octadecanoyl-sn-glycerol 3-phosphate -> H2O + 1,2-dioctadecanoyl-sn-glycerol 3-phosphate in the cytosol. Phospholipase A1 (phosphatidate, n-C18:0) (periplasm) (EC 3.1.1.32), no gene assigned.
- CTP + 1,2-dioctadecanoyl-sn-glycerol 3-phosphate <-> PPi + H+ + CDP-1,2-dioctadecanoylglycerol in the cytosol. CDP-diacylglycerol synthetase (n-C18:0) (EC 2.7.7.41), encoded by 1390384_._3_._peg_._264.
- ATP + 1,2-Diacyl-sn-glycerol dioctadecanoyl <-> ADP + 1,2-dioctadecanoyl-sn-glycerol 3-phosphate in the cytosol. diacylglycerol kinase (n-C18:0) (EC 2.7.1.107), encoded by 1390384_._3_._peg_._327.
- Glycerol-3-phosphate + fa12coa -> CoA + 1-anteisoheptadecanoyl-sn-glycerol 3-phosphate in the cytosol. anteisoheptadecanoyl-glycerol-3-phosphate O-acyltransferase (EC 2.3.1.15), no gene assigned.
- L-Serine + CDP-1,2-dianteisoheptadecanoylglycerol -> CMP + 2 H+ + Dianteisoheptadecanoylphosphatidylserine in the cytosol. anteisoheptadecanoyl-CDPdiacylglycerol-serine O-phosphatidyltransferase (EC 2.7.8.8), no gene assigned.
- 2 H+ + Dianteisoheptadecanoylphosphatidylserine -> CO2 + Dianteisoheptadecanoylphosphatidylethanolamine in the cytosol. anteisoheptadecanoyl-phosphatidylserine decarboxylase (EC 4.1.1.65), no gene assigned.
- CoA + 2 H+ + 12-methyl-tetra-decanoyl-ACP <-> fa4coa + ACP in the cytosol. 12-methyl-tetra-decanoyl-ACP:[acyl-carrier-protein] transferase (EC 2.3.1.0), encoded by 1390384_._3_._peg_._1310.
- CoA + 2 H+ + 12-methyl-tridecanoyl-ACP <-> fa1coa + ACP in the cytosol. 12-methyl-tridecanoyl-ACP:[acyl-carrier-protein] transferase (EC 2.3.1.0), encoded by 1390384_._3_._peg_._1310.
- CoA + 2 H+ + 15-methyl-hexa-decanoyl-ACP <-> fa11coa + ACP in the cytosol. 15-methyl-hexa-decanoyl-ACP:[acyl-carrier-protein] transferase (EC 2.3.1.0), encoded by 1390384_._3_._peg_._1310.
- Isovaleryl-CoA + ACP <-> CoA + H+ + isovaleryl-ACP in the cytosol. 3-methylbutanoyl-CoA:[acyl-carrier-protein] transferase (EC 2.3.1.0), encoded by 1390384_._3_._peg_._1310.
- Malonyl-acyl-carrierprotein- + isovaleryl-ACP -> CO2 + ACP + 5-methyl-3-oxo-hexanoyl-ACP in the cytosol. 3-methylbutanoyl-ACP:malonyl-[acyl-carrier-protein] C-acyltransferase (decarboxylating) (EC 2.3.1.0), encoded by 1390384_._3_._peg_._1308 and 1390384_._3_._peg_._1313.
- NADPH + H+ + 5-methyl-3-oxo-hexanoyl-ACP -> NADP + 5-methyl-3-hydroxy-hexanoyl-ACP in the cytosol. 5-methyl-3-oxo-hexanoyl-ACP:NADP+ oxidoreductase (EC 1.1.1.0), no gene assigned.
- 5-methyl-3-hydroxy-hexanoyl-ACP -> H2O + 5-methyl-trans-hex-2-enoyl-ACP in the cytosol. 5-methyl-3-hydroxy-hexanoyl-ACP hydro-lyase (EC 4.2.1.0), no gene assigned.
- NADPH + H+ + 5-methyl-trans-hex-2-enoyl-ACP -> NADP + 5-methyl-hexanoyl-ACP in the cytosol. 5-methyl-trans-hex-2-enoyl-ACP:NADP+ oxidoreductase (A-specific) (EC 1.3.1.0), no gene assigned.
- Malonyl-acyl-carrierprotein- + 5-methyl-hexanoyl-ACP -> CO2 + ACP + 7-methyl-3-oxo-octanoyl-ACP in the cytosol. 5-methyl-hexanoyl-ACP:malonyl-[acyl-carrier-protein] C-acyltransferase (decarboxylating) (EC 2.3.1.0), encoded by 1390384_._3_._peg_._1308 and 1390384_._3_._peg_._1313.
- NADPH + H+ + 7-methyl-3-oxo-octanoyl-ACP -> NADP + 7-methyl-3-hydroxy-octanoyl-ACP in the cytosol. 7-methyl-3-oxo-octanoyl-ACP:NADP+ oxidoreductase (EC 1.1.1.0), no gene assigned.
- 7-methyl-3-hydroxy-octanoyl-ACP -> H2O + 7-methyl-trans-oct-2-enoyl-ACP in the cytosol. 7-methyl-3-hydroxy-octanoyl-ACP hydro-lyase (EC 4.2.1.0), no gene assigned.
- NADPH + H+ + 7-methyl-trans-oct-2-enoyl-ACP -> NADP + 7-methyl-octanoyl-ACP in the cytosol. 7-methyl-trans-oct-2-enoyl-ACP:NADP+ oxidoreductase (A-specific) (EC 1.3.1.0), no gene assigned.
- Malonyl-acyl-carrierprotein- + 7-methyl-octanoyl-ACP -> CO2 + ACP + 9-methyl-3-oxo-decanoyl-ACP in the cytosol. 7-methyl-octanoyl-ACP:malonyl-[acyl-carrier-protein] C-acyltransferase (decarboxylating) (EC 2.3.1.0), encoded by 1390384_._3_._peg_._1308 and 1390384_._3_._peg_._1313.
- NADPH + H+ + 9-methyl-3-oxo-decanoyl-ACP -> NADP + 9-methyl-3-hydroxy-decanoyl-ACP in the cytosol. 9-methyl-3-oxo-decanoyl-ACP:NADP+ oxidoreductase (EC 1.1.1.0), no gene assigned.
- 9-methyl-3-hydroxy-decanoyl-ACP -> H2O + 9-methyl-trans-dec-2-enoyl-ACP in the cytosol. 9-methyl-3-hydroxy-decanoyl-ACP hydro-lyase (EC 4.2.1.0), no gene assigned.
- NADPH + H+ + 9-methyl-trans-dec-2-enoyl-ACP -> NADP + 9-methyl-decanoyl-ACP in the cytosol. 9-methyl-trans-dec-2-enoyl-ACP:NADP+ oxidoreductase (A-specific) (EC 1.3.1.0), no gene assigned.
- Malonyl-acyl-carrierprotein- + 9-methyl-decanoyl-ACP -> CO2 + ACP + 11-methyl-3-oxo-dodecanoyl-ACP in the cytosol. 9-methyl-decanoyl-ACP:malonyl-[acyl-carrier-protein] C-acyltransferase (decarboxylating) (EC 2.3.1.0), encoded by 1390384_._3_._peg_._1308 and 1390384_._3_._peg_._1313.
- NADPH + H+ + 11-methyl-3-oxo-dodecanoyl-ACP -> NADP + 11-methyl-3-hydroxy-dodecanoyl-ACP in the cytosol. 11-methyl-3-oxo-dodecanoyl-ACP:NADP+ oxidoreductase (EC 1.1.1.0), no gene assigned.
- 11-methyl-3-hydroxy-dodecanoyl-ACP -> H2O + 11-methyl-trans-dodec-2-enoyl-ACP in the cytosol. 11-methyl-3-hydroxy-dodecanoyl-ACP hydro-lyase (EC 4.2.1.0), no gene assigned.
- NADPH + H+ + 11-methyl-trans-dodec-2-enoyl-ACP -> NADP + 11-methyl-dodecanoyl-ACP in the cytosol. 11-methyl-trans-dodec-2-enoyl-ACP:NADP+ oxidoreductase (A-specific) (EC 1.3.1.0), no gene assigned.
- Malonyl-acyl-carrierprotein- + 11-methyl-dodecanoyl-ACP -> CO2 + ACP + 13-methyl-3-oxo-tetra-decanoyl-ACP in the cytosol. 11-methyl-dodecanoyl-ACP:malonyl-[acyl-carrier-protein] C-acyltransferase (decarboxylating) (EC 2.3.1.0), encoded by 1390384_._3_._peg_._1308 and 1390384_._3_._peg_._1313.
- NADPH + H+ + 13-methyl-3-oxo-tetra-decanoyl-ACP -> NADP + 13-methyl-3-hydroxy-tetra-decanoyl-ACP in the cytosol. 13-methyl-3-oxo-tetra-decanoyl-ACP:NADP+ oxidoreductase (EC 1.1.1.0), no gene assigned.
- 13-methyl-3-hydroxy-tetra-decanoyl-ACP -> H2O + 13-methyl-trans-tetra-dec-2-enoyl-ACP in the cytosol. 13-methyl-3-hydroxy-tetra-decanoyl-ACP hydro-lyase (EC 4.2.1.0), no gene assigned.
- NADPH + H+ + 13-methyl-trans-tetra-dec-2-enoyl-ACP -> NADP + 13-methyl-tetra-decanoyl-ACP in the cytosol. 13-methyl-trans-tetra-dec-2-enoyl-ACP:NADP+ oxidoreductase (A-specific) (EC 1.3.1.0), no gene assigned.
- Malonyl-acyl-carrierprotein- + 13-methyl-tetra-decanoyl-ACP -> CO2 + ACP + 15-methyl-3-oxo-hexa-decanoyl-ACP in the cytosol. 13-methyl-tetra-decanoyl-ACP:malonyl-[acyl-carrier-protein] C-acyltransferase (decarboxylating) (EC 2.3.1.0), encoded by 1390384_._3_._peg_._1308 and 1390384_._3_._peg_._1313.
- NADPH + H+ + 15-methyl-3-oxo-hexa-decanoyl-ACP -> NADP + 15-methyl-3-hydroxy-hexa-decanoyl-ACP in the cytosol. 15-methyl-3-oxo-hexa-decanoyl-ACP:NADP+ oxidoreductase (EC 1.1.1.0), no gene assigned.
- 15-methyl-3-hydroxy-hexa-decanoyl-ACP -> H2O + 15-methyl-trans-hexa-dec-2-enoyl-ACP in the cytosol. 15-methyl-3-hydroxy-hexa-decanoyl-ACP hydro-lyase (EC 4.2.1.0), no gene assigned.
- NADPH + H+ + 15-methyl-trans-hexa-dec-2-enoyl-ACP -> NADP + 15-methyl-hexa-decanoyl-ACP in the cytosol. 15-methyl-trans-hexa-dec-2-enoyl-ACP:NADP+ oxidoreductase (A-specific) (EC 1.3.1.0), no gene assigned.
- NADPH + H+ + 4-methyl-3-oxo-hexanoyl-ACP -> NADP + 4-methyl-3-hydroxy-hexanoyl-ACP in the cytosol. 4-methyl-3-oxo-hexanoyl-ACP:NADP+ oxidoreductase (EC 1.1.1.0), no gene assigned.
- 4-methyl-3-hydroxy-hexanoyl-ACP -> H2O + 4-methyl-trans-hex-2-enoyl-ACP in the cytosol. 4-methyl-3-hydroxy-hexanoyl-ACP hydro-lyase (EC 4.2.1.0), no gene assigned.
- NADPH + H+ + 4-methyl-trans-hex-2-enoyl-ACP -> NADP + 4-methyl-hexanoyl-ACP in the cytosol. 4-methyl-trans-hex-2-enoyl-ACP:NADP+ oxidoreductase (A-specific) (EC 1.3.1.0), no gene assigned.
- Malonyl-acyl-carrierprotein- + 4-methyl-hexanoyl-ACP -> CO2 + ACP + 6-methyl-3-oxo-octanoyl-ACP in the cytosol. 4-methyl-hexanoyl-ACP:malonyl-[acyl-carrier-protein] C-acyltransferase (decarboxylating) (EC 2.3.1.0), encoded by 1390384_._3_._peg_._1308 and 1390384_._3_._peg_._1313.
- NADPH + H+ + 6-methyl-3-oxo-octanoyl-ACP -> NADP + 6-methyl-3-hydroxy-octanoyl-ACP in the cytosol. 6-methyl-3-oxo-octanoyl-ACP:NADP+ oxidoreductase (EC 1.1.1.0), no gene assigned.
- 6-methyl-3-hydroxy-octanoyl-ACP -> H2O + 6-methyl-trans-oct-2-enoyl-ACP in the cytosol. 6-methyl-3-hydroxy-octanoyl-ACP hydro-lyase (EC 4.2.1.0), no gene assigned.
- NADPH + H+ + 6-methyl-trans-oct-2-enoyl-ACP -> NADP + 6-methyl-octanoyl-ACP in the cytosol. 6-methyl-trans-oct-2-enoyl-ACP:NADP+ oxidoreductase (A-specific) (EC 1.3.1.0), no gene assigned.
- Malonyl-acyl-carrierprotein- + 6-methyl-octanoyl-ACP -> CO2 + ACP + 8-methyl-3-oxo-decanoyl-ACP in the cytosol. 6-methyl-octanoyl-ACP:malonyl-[acyl-carrier-protein] C-acyltransferase (decarboxylating) (EC 2.3.1.0), encoded by 1390384_._3_._peg_._1308 and 1390384_._3_._peg_._1313.
- NADPH + H+ + 8-methyl-3-oxo-decanoyl-ACP -> NADP + 8-methyl-3-hydroxy-decanoyl-ACP in the cytosol. 8-methyl-3-oxo-decanoyl-ACP:NADP+ oxidoreductase (EC 1.1.1.0), no gene assigned.
- 8-methyl-3-hydroxy-decanoyl-ACP -> H2O + 8-methyl-trans-dec-2-enoyl-ACP in the cytosol. 8-methyl-3-hydroxy-decanoyl-ACP hydro-lyase (EC 4.2.1.0), no gene assigned.
- NADPH + H+ + 8-methyl-trans-dec-2-enoyl-ACP -> NADP + 8-methyl-decanoyl-ACP in the cytosol. 8-methyl-trans-dec-2-enoyl-ACP:NADP+ oxidoreductase (A-specific) (EC 1.3.1.0), no gene assigned.
- Malonyl-acyl-carrierprotein- + 8-methyl-decanoyl-ACP -> CO2 + ACP + 10-methyl-3-oxo-dodecanoyl-ACP in the cytosol. 8-methyl-decanoyl-ACP:malonyl-[acyl-carrier-protein] C-acyltransferase (decarboxylating) (EC 2.3.1.0), encoded by 1390384_._3_._peg_._1308 and 1390384_._3_._peg_._1313.
- NADPH + H+ + 10-methyl-3-oxo-dodecanoyl-ACP -> NADP + 10-methyl-3-hydroxy-dodecanoyl-ACP in the cytosol. 10-methyl-3-oxo-dodecanoyl-ACP:NADP+ oxidoreductase (EC 1.1.1.0), no gene assigned.
- 10-methyl-3-hydroxy-dodecanoyl-ACP -> H2O + 10-methyl-trans-dodec-2-enoyl-ACP in the cytosol. 10-methyl-3-hydroxy-dodecanoyl-ACP hydro-lyase (EC 4.2.1.0), no gene assigned.
- NADPH + H+ + 10-methyl-trans-dodec-2-enoyl-ACP -> NADP + 10-methyl-dodecanoyl-ACP in the cytosol. 10-methyl-trans-dodec-2-enoyl-ACP:NADP+ oxidoreductase (A-specific) (EC 1.3.1.0), no gene assigned.
- Malonyl-acyl-carrierprotein- + 10-methyl-dodecanoyl-ACP -> CO2 + ACP + 12-methyl-3-oxo-tetra-decanoyl-ACP in the cytosol. 10-methyl-dodecanoyl-ACP:malonyl-[acyl-carrier-protein] C-acyltransferase (decarboxylating) (EC 2.3.1.0), encoded by 1390384_._3_._peg_._1308 and 1390384_._3_._peg_._1313.
- NADPH + H+ + 12-methyl-3-oxo-tetra-decanoyl-ACP -> NADP + 12-methyl-3-hydroxy-tetra-decanoyl-ACP in the cytosol. 12-methyl-3-oxo-tetra-decanoyl-ACP:NADP+ oxidoreductase (EC 1.1.1.0), no gene assigned.
- 12-methyl-3-hydroxy-tetra-decanoyl-ACP -> H2O + 12-methyl-trans-tetra-dec-2-enoyl-ACP in the cytosol. 12-methyl-3-hydroxy-tetra-decanoyl-ACP hydro-lyase (EC 4.2.1.0), no gene assigned.
- NADPH + H+ + 12-methyl-trans-tetra-dec-2-enoyl-ACP -> NADP + 12-methyl-tetra-decanoyl-ACP in the cytosol. 12-methyl-trans-tetra-dec-2-enoyl-ACP:NADP+ oxidoreductase (A-specific) (EC 1.3.1.0), no gene assigned.
- Malonyl-acyl-carrierprotein- + 12-methyl-tetra-decanoyl-ACP -> CO2 + ACP + 14-methyl-3-oxo-hexa-decanoyl-ACP in the cytosol. 12-methyl-tetra-decanoyl-ACP:malonyl-[acyl-carrier-protein] C-acyltransferase (decarboxylating) (EC 2.3.1.0), encoded by 1390384_._3_._peg_._1308 and 1390384_._3_._peg_._1313.
- NADPH + H+ + 14-methyl-3-oxo-hexa-decanoyl-ACP -> NADP + 14-methyl-3-hydroxy-hexa-decanoyl-ACP in the cytosol. 14-methyl-3-oxo-hexa-decanoyl-ACP:NADP+ oxidoreductase (EC 1.1.1.0), no gene assigned.
- 14-methyl-3-hydroxy-hexa-decanoyl-ACP -> H2O + 14-methyl-trans-hexa-dec-2-enoyl-ACP in the cytosol. 14-methyl-3-hydroxy-hexa-decanoyl-ACP hydro-lyase (EC 4.2.1.0), no gene assigned.
- NADPH + H+ + 14-methyl-trans-hexa-dec-2-enoyl-ACP -> NADP + 14-methyl-hexa-decanoyl-ACP in the cytosol. 14-methyl-trans-hexa-dec-2-enoyl-ACP:NADP+ oxidoreductase (A-specific) (EC 1.3.1.0), no gene assigned.
- -> DNA replication in the cytosol. DNA replication, encoded by (1390384_._3_._peg_._2195 or 1390384_._3_._peg_._2197 or 1390384_._3_._peg_._735) and 1390384_._3_._peg_._133 and 1390384_._3_._peg_._1449 and 1390384_._3_._peg_._1455 and 1390384_._3_._peg_._216 and 1390384_._3_._peg_._2185 and 1390384_._3_._peg_._2186 and 1390384_._3_._peg_._2190 and 1390384_._3_._peg_._2191 and 1390384_._3_._peg_._236 and 1390384_._3_._peg_._429 and 1390384_._3_._peg_._430 and 1390384_._3_._peg_._438 and 1390384_._3_._peg_._458 and 1390384_._3_._peg_._469 and 1390384_._3_._peg_._470 and 1390384_._3_._peg_._477 and 1390384_._3_._peg_._513 and 1390384_._3_._peg_._822.
- ATP + Guanidinoethyl methyl phosphate <-> ADP + H+ + N'-Phosphoguanidinoethyl methyl phosphate in the cytosol. ATP:guanidinoethyyl-methyl-phosphate phosphotransferase (EC 2.7.3.7), encoded by 1390384_._3_._peg_._1786.
- ATP + H+ + ribose-5-phosphate <-> ADP + Ribose 1,5-bisphosphate in the cytosol. ATP:D-ribose-5-phosphate 1-phosphotransferase (EC 2.7.1.18), encoded by 1390384_._3_._peg_._681.
- 24 UDP-glucose + Isopentadecanoyllipoteichoic acid (n=24), linked, unsubstituted <-> 24 UDP + Isopentadecanoyllipoteichoic acid (n=24), linked, glucose substituted in the cytosol. isopentadecanoyl-lipoteichoic acid synthesis (n=24), linked, glucose substituted (EC 2.4.1.52), encoded by 1390384_._3_._peg_._1474 or 1390384_._3_._peg_._1475 or 1390384_._3_._peg_._2508 or 1390384_._3_._peg_._2509.
- CMP-N-acetylneuraminate + GT1a <-> CMP + H+ + GQ1 in the cytosol. rxn03463 (EC 2.4.99.8), encoded by 1390384_._3_._peg_._207.
- Neu5Ac + GT1b <-> H2O + GQ1 in the cytosol. Acylneuraminyl hydrolase (EC 3.2.1.18), encoded by 1390384_._3_._peg_._2786.
- H2O + LACT <-> D-Glucose + Galactose in the cytosol. Lactose galactohydrolase (EC 3.2.1.108, 3.2.1.23), encoded by 1390384_._3_._peg_._2497 or 1390384_._3_._peg_._2497.
- H2O + Maltopentaose <-> D-Glucose + Maltotetraose in the cytosol. Maltodextrin glucosidase (maltopentaose), encoded by 1390384_._3_._peg_._1845 or 1390384_._3_._peg_._1926.
- 2 H+ + 2 Glucose-1-phosphate <-> D-Glucose + D-glucose-1,6-biphosphate in the cytosol. D-Glucose-1-phosphate:D-glucose-1-phosphate 6-phosphotransferase (EC 2.7.1.41), encoded by 1390384_._3_._peg_._1931 or 1390384_._3_._peg_._2231.
- H2O + Maltohexaose <-> D-Glucose + Maltopentaose in the cytosol. Maltodextrin glucosidase (maltohexaose), encoded by 1390384_._3_._peg_._1845 or 1390384_._3_._peg_._1926.
- H2O + Maltotetraose <-> D-Glucose + Amylotriose in the cytosol. Maltodextrin glucosidase (maltotetraose), encoded by 1390384_._3_._peg_._1845 or 1390384_._3_._peg_._1926.
- D-Glucose <-> D-Fructose in the cytosol. D-glucose aldose-ketose-isomerase (EC 5.3.1.5), encoded by 1390384_._3_._peg_._703 or 1390384_._3_._peg_._751.
- ATP + D-Fructose <-> ADP + H+ + D-fructose-6-phosphate in the cytosol. ATP:D-fructose 6-phosphotransferase (EC 2.7.1.1, 2.7.1.4), encoded by 1390384_._3_._peg_._1235 or 1390384_._3_._peg_._2568.
- ITP + D-fructose-6-phosphate <-> H+ + IDP + D-fructose-1,6-bisphosphate in the cytosol. ITP:D-fructose-6-phosphate 1-phosphotransferase (EC 2.7.1.11), encoded by 1390384_._3_._peg_._631.
- UTP + D-fructose-6-phosphate <-> UDP + H+ + D-fructose-1,6-bisphosphate in the cytosol. UTP:D-fructose-6-phosphate 1-phosphotransferase (EC 2.7.1.11), encoded by 1390384_._3_._peg_._631.
- ADP + D-fructose-6-phosphate <-> AMP + 2 H+ + D-fructose-1,6-bisphosphate in the cytosol. ADP:D-fructose-6-phosphate 1-phosphotransferase (EC 2.7.1.146), encoded by 1390384_._3_._peg_._2540.
- CTP + D-fructose-6-phosphate <-> H+ + CDP + D-fructose-1,6-bisphosphate in the cytosol. CTP:D-fructose-6-phosphate 1-phosphotransferase (EC 2.7.1.11), encoded by 1390384_._3_._peg_._631.
- NAD + D-mannitol-1-phosphate <-> NADH + H+ + D-fructose-6-phosphate in the cytosol. D-Mannitol-1-phosphate:NAD+ 5-oxidoreductase (EC 1.1.1.17), encoded by 1390384_._3_._peg_._2148 or 1390384_._3_._peg_._2148.
- D-mannose-6-phosphate <-> D-fructose-6-phosphate in the cytosol. D-mannose-6-phosphate aldose-ketose-isomerase (EC 5.3.1.8), encoded by 1390384_._3_._peg_._2492.
- D-glucose-6-phosphate <-> D-fructose-6-phosphate in the cytosol. D-glucose-6-phosphate aldose-ketose-isomerase (EC 5.3.1.9), encoded by 1390384_._3_._peg_._703 or 1390384_._3_._peg_._751.